AGORA2 Salmonella enterica subsp enterica serovar Montevideo str SARB31: Transport, periplasmatic (part 5 of 5)
Organism: Salmonella enterica subsp enterica serovar Montevideo str SARB31
1088 reactions.

880. beta-glucuronidase reaction product export SKF 104557  (N-Despropyl Ropinirole), periplasmatic
   SKF 104557 (N-Despropyl Ropinirole) [cytosol] -> SKF 104557 (N-Despropyl Ropinirole) [periplasm]

881. SKF 104557  (N-Despropyl Ropinirole) diffusion extracellular to periplasm
   SKF 104557 (N-Despropyl Ropinirole) [extracellular space] <-> SKF 104557 (N-Despropyl Ropinirole) [periplasm]

882. SKF 96990 Glucuronide diffusion extracellular to periplasm
   SKF 96990 Glucuronide [extracellular space] <-> SKF 96990 Glucuronide [periplasm]

883. Glucuronate transport in via proton symport SKF 96990 Glucuronide, periplasmatic
   H+ [periplasm] + SKF 96990 Glucuronide [periplasm] -> H+ [cytosol] + SKF 96990 Glucuronide [cytosol]

884. beta-glucuronidase reaction product export SKF 96990, periplasmatic
   SKF 96990 [cytosol] -> SKF 96990 [periplasm]

885. SKF 96990 diffusion extracellular to periplasm
   SKF 96990 [extracellular space] <-> SKF 96990 [periplasm]

886. SKF 89124 Glucuronide diffusion extracellular to periplasm
   SKF 89124 Glucuronide [extracellular space] <-> SKF 89124 Glucuronide [periplasm]

887. Glucuronate transport in via proton symport SKF 89124 Glucuronide, periplasmatic
   H+ [periplasm] + SKF 89124 Glucuronide [periplasm] -> H+ [cytosol] + SKF 89124 Glucuronide [cytosol]

888. beta-glucuronidase reaction product export Hydroxy Ropinirole, periplasmatic
   Hydroxy Ropinirole [cytosol] -> Hydroxy Ropinirole [periplasm]

889. Hydroxy Ropinirole diffusion extracellular to periplasm
   Hydroxy Ropinirole [extracellular space] <-> Hydroxy Ropinirole [periplasm]

890. rosuvastatin-glucuronide diffusion extracellular to periplasm
   rosuvastatin-glucuronide [extracellular space] <-> rosuvastatin-glucuronide [periplasm]

891. Glucuronate transport in via proton symport rosuvastatin-glucuronide, periplasmatic
   H+ [periplasm] + rosuvastatin-glucuronide [periplasm] -> H+ [cytosol] + rosuvastatin-glucuronide [cytosol]

892. beta-glucuronidase reaction product export rosuvastatin, periplasmatic
   rosuvastatin [cytosol] -> rosuvastatin [periplasm]

893. rosuvastatin diffusion extracellular to periplasm
   rosuvastatin [extracellular space] <-> rosuvastatin [periplasm]

894. R-6-Hydroxywarfarin Glucuronate diffusion extracellular to periplasm
   R-6-Hydroxywarfarin Glucuronate [extracellular space] <-> R-6-Hydroxywarfarin Glucuronate [periplasm]

895. Glucuronate transport in via proton symport R-6-Hydroxywarfarin Glucuronate, periplasmatic
   R-6-Hydroxywarfarin Glucuronate [periplasm] + H+ [periplasm] -> R-6-Hydroxywarfarin Glucuronate [cytosol] + H+ [cytosol]

896. beta-glucuronidase reaction product export R-6-Hydroxywarfarin, periplasmatic
   R-6-Hydroxywarfarin [cytosol] -> R-6-Hydroxywarfarin [periplasm]

897. R-6-Hydroxywarfarin diffusion extracellular to periplasm
   R-6-Hydroxywarfarin [extracellular space] <-> R-6-Hydroxywarfarin [periplasm]

898. R-7-Hydroxy Warfarin Glucuronate diffusion extracellular to periplasm
   R-7-Hydroxy Warfarin Glucuronate [extracellular space] <-> R-7-Hydroxy Warfarin Glucuronate [periplasm]

899. Glucuronate transport in via proton symport R-7-Hydroxy Warfarin Glucuronate, periplasmatic
   R-7-Hydroxy Warfarin Glucuronate [periplasm] + H+ [periplasm] -> R-7-Hydroxy Warfarin Glucuronate [cytosol] + H+ [cytosol]

900. beta-glucuronidase reaction product export R-7-Hydroxywarfarin, periplasmatic
   R-7-Hydroxywarfarin [cytosol] -> R-7-Hydroxywarfarin [periplasm]

901. R-7-Hydroxywarfarin diffusion extracellular to periplasm
   R-7-Hydroxywarfarin [extracellular space] <-> R-7-Hydroxywarfarin [periplasm]

902. R-8-Hydroxywarfarin Glucuronate diffusion extracellular to periplasm
   R-8-Hydroxywarfarin Glucuronate [extracellular space] <-> R-8-Hydroxywarfarin Glucuronate [periplasm]

903. Glucuronate transport in via proton symport R-8-Hydroxywarfarin Glucuronate, periplasmatic
   R-8-Hydroxywarfarin Glucuronate [periplasm] + H+ [periplasm] -> R-8-Hydroxywarfarin Glucuronate [cytosol] + H+ [cytosol]

904. beta-glucuronidase reaction product export R-8-Hydroxywarfarin, periplasmatic
   R-8-Hydroxywarfarin [cytosol] -> R-8-Hydroxywarfarin [periplasm]

905. R-8-Hydroxywarfarin diffusion extracellular to periplasm
   R-8-Hydroxywarfarin [extracellular space] <-> R-8-Hydroxywarfarin [periplasm]

906. Salicin diffusion extracellular to periplasm
   Salicin [extracellular space] <-> Salicin [periplasm]

907. salicin transport via PEP:Pyr PTS, periplasmatic
   Phosphoenolpyruvate [cytosol] + Salicin [periplasm] -> Pyruvate [cytosol] + Salicin 6-phosphate [cytosol]

908. D-glucitol diffusion extracellular to periplasm
   D-glucitol [extracellular space] <-> D-glucitol [periplasm]

909. D sorbitol transport via PEPPyr PTS, periplasmatic
   Phosphoenolpyruvate [cytosol] + D-glucitol [periplasm] -> Pyruvate [cytosol] + D-Sorbitol 6-phosphate [cytosol]

910. D sorbitol transport in via proton symport, periplasmatic
   H+ [periplasm] + D-glucitol [periplasm] <-> H+ [cytosol] + D-glucitol [cytosol]

911. beta-glucuronidase reaction product export Sb-611855 (Intermediate Of M3), periplasmatic
   Sb-611855 (Intermediate Of M3) [cytosol] -> Sb-611855 (Intermediate Of M3) [periplasm]

912. Sb-611855 (Intermediate Of M3) diffusion extracellular to periplasm
   Sb-611855 (Intermediate Of M3) [extracellular space] <-> Sb-611855 (Intermediate Of M3) [periplasm]

913. beta-glucuronidase reaction product export Sb_Y (Intermediate Of M4), periplasmatic
   Sb_Y (Intermediate Of M4) [cytosol] -> Sb_Y (Intermediate Of M4) [periplasm]

914. Sb_Y (Intermediate Of M4) diffusion extracellular to periplasm
   Sb_Y (Intermediate Of M4) [extracellular space] <-> Sb_Y (Intermediate Of M4) [periplasm]

915. SCH 488128 diffusion extracellular to periplasm
   SCH 488128 [extracellular space] <-> SCH 488128 [periplasm]

916. Glucuronate transport in via proton symport SCH 488128, periplasmatic
   H+ [periplasm] + SCH 488128 [periplasm] -> H+ [cytosol] + SCH 488128 [cytosol]

917. SCH 57871 Glucuronide diffusion extracellular to periplasm
   SCH 57871 Glucuronide [extracellular space] <-> SCH 57871 Glucuronide [periplasm]

918. Glucuronate transport in via proton symport SCH 57871 Glucuronide, periplasmatic
   H+ [periplasm] + SCH 57871 Glucuronide [periplasm] -> H+ [cytosol] + SCH 57871 Glucuronide [cytosol]

919. beta-glucuronidase reaction product export SCH 57871, periplasmatic
   SCH 57871 [cytosol] -> SCH 57871 [periplasm]

920. SCH 57871 diffusion extracellular to periplasm
   SCH 57871 [extracellular space] <-> SCH 57871 [periplasm]

921. selenite diffusion extracellular to periplasm
   selenite [extracellular space] <-> selenite [periplasm]

922. selenate diffusion extracellular to periplasm
   selenate [extracellular space] <-> selenate [periplasm]

923. D-serine diffusion extracellular to periplasm
   D-serine [extracellular space] <-> D-serine [periplasm]

924. d_Serine transport via proton symport, periplasmatic
   H+ [periplasm] + D-serine [periplasm] <-> H+ [cytosol] + D-serine [cytosol]

925. L-serine diffusion extracellular to periplasm
   L-serine [extracellular space] <-> L-serine [periplasm]

926. Major Facilitator (Mfs) Tcdb:2.A.18.8.1, periplasmatic
   H+ [periplasm] + L-serine [periplasm] -> H+ [cytosol] + L-serine [cytosol]

927. Major Facilitator (Mfs) Tcdb:2.A.1.44.1, periplasmatic
   L-serine [periplasm] <-> L-serine [cytosol]

928. Nw 1689 Acyl Glucuronide diffusion extracellular to periplasm
   Nw 1689 Acyl Glucuronide [extracellular space] <-> Nw 1689 Acyl Glucuronide [periplasm]

929. Glucuronate transport in via proton symport Nw 1689 Acyl Glucuronide, periplasmatic
   H+ [periplasm] + Nw 1689 Acyl Glucuronide [periplasm] -> H+ [cytosol] + Nw 1689 Acyl Glucuronide [cytosol]

930. beta-glucuronidase reaction product export Nw 1689 (N-Dealkylated Safinamide), periplasmatic
   Nw 1689 (N-Dealkylated Safinamide) [cytosol] -> Nw 1689 (N-Dealkylated Safinamide) [periplasm]

931. Nw 1689 (N-Dealkylated Safinamide) diffusion extracellular to periplasm
   Nw 1689 (N-Dealkylated Safinamide) [extracellular space] <-> Nw 1689 (N-Dealkylated Safinamide) [periplasm]

932. Sulfathiazole Glucuronide diffusion extracellular to periplasm
   Sulfathiazole Glucuronide [extracellular space] <-> Sulfathiazole Glucuronide [periplasm]

933. Glucuronate transport in via proton symport Sulfathiazole Glucuronide, periplasmatic
   H+ [periplasm] + Sulfathiazole Glucuronide [periplasm] -> H+ [cytosol] + Sulfathiazole Glucuronide [cytosol]

934. beta-glucuronidase reaction product export Sulfathiazole, periplasmatic
   Sulfathiazole [cytosol] -> Sulfathiazole [periplasm]

935. Sulfathiazole diffusion extracellular to periplasm
   Sulfathiazole [extracellular space] <-> Sulfathiazole [periplasm]

936. Siroheme diffusion extracellular to periplasm
   Siroheme [extracellular space] <-> Siroheme [periplasm]

937. Siroheme transport via ABC system, periplasmatic
   ATP [cytosol] + H2O [cytosol] + Siroheme [periplasm] -> ADP [cytosol] + H+ [cytosol] + phosphate [cytosol] + Siroheme [cytosol]

938. simvastatin-acyl-glucuronide diffusion extracellular to periplasm
   simvastatin-acyl-glucuronide [extracellular space] <-> simvastatin-acyl-glucuronide [periplasm]

939. Glucuronate transport in via proton symport simvastatin-acyl-glucuronide, periplasmatic
   H+ [periplasm] + simvastatin-acyl-glucuronide [periplasm] -> H+ [cytosol] + simvastatin-acyl-glucuronide [cytosol]

940. 2-Sulfamoylacetylphenol Glucuronide diffusion extracellular to periplasm
   2-Sulfamoylacetylphenol Glucuronide [extracellular space] <-> 2-Sulfamoylacetylphenol Glucuronide [periplasm]

941. Glucuronate transport in via proton symport 2-Sulfamoylacetylphenol Glucuronide, periplasmatic
   H+ [periplasm] + 2-Sulfamoylacetylphenol Glucuronide [periplasm] -> H+ [cytosol] + 2-Sulfamoylacetylphenol Glucuronide [cytosol]

942. beta-glucuronidase reaction product export 2-Sulfamoylacetylphenol, periplasmatic
   2-Sulfamoylacetylphenol [cytosol] -> 2-Sulfamoylacetylphenol [periplasm]

943. 2-Sulfamoylacetylphenol diffusion extracellular to periplasm
   2-Sulfamoylacetylphenol [extracellular space] <-> 2-Sulfamoylacetylphenol [periplasm]

944. beta-glucuronidase reaction product export simvastatin dihydroxy acid form, periplasmatic
   simvastatin dihydroxy acid form [cytosol] -> simvastatin dihydroxy acid form [periplasm]

945. simvastatin dihydroxy acid form diffusion extracellular to periplasm
   simvastatin dihydroxy acid form [extracellular space] <-> simvastatin dihydroxy acid form [periplasm]

946. SN38 glucuronide diffusion extracellular to periplasm
   SN38 glucuronide [extracellular space] <-> SN38 glucuronide [periplasm]

947. Glucuronate transport in via proton symport SN38 glucuronide, periplasmatic
   H+ [periplasm] + SN38 glucuronide [periplasm] -> H+ [cytosol] + SN38 glucuronide [cytosol]

948. beta-glucuronidase reaction product export SN-38 (active metabolite of irinotecan), periplasmatic
   SN-38 [cytosol] -> SN-38 [periplasm]

949. SN-38 diffusion extracellular to periplasm
   SN-38 [extracellular space] <-> SN-38 [periplasm]

950. sulfate diffusion extracellular to periplasm
   sulfate [extracellular space] <-> sulfate [periplasm]

951. sulfate transport via ABC system, periplasmatic, EC 3.6.3.25
   ATP [cytosol] + H2O [cytosol] + sulfate [periplasm] -> ADP [cytosol] + H+ [cytosol] + phosphate [cytosol] + sulfate [cytosol]

952. Spermidine diffusion extracellular to periplasm
   Spermidine [extracellular space] <-> Spermidine [periplasm]

953. spermidine transport via ABC system, periplasmatic, EC 3.6.3.31
   ATP [cytosol] + H2O [cytosol] + Spermidine [periplasm] -> ADP [cytosol] + H+ [cytosol] + phosphate [cytosol] + Spermidine [cytosol]

954. Sulfinpyrazone Glucuronide diffusion extracellular to periplasm
   Sulfinpyrazone Glucuronide [extracellular space] <-> Sulfinpyrazone Glucuronide [periplasm]

955. Glucuronate transport in via proton symport Sulfinpyrazone Glucuronide, periplasmatic
   H+ [periplasm] + Sulfinpyrazone Glucuronide [periplasm] -> H+ [cytosol] + Sulfinpyrazone Glucuronide [cytosol]

956. Sulfinpyrazone Sulfone Glucuronide diffusion extracellular to periplasm
   Sulfinpyrazone Sulfone Glucuronide [extracellular space] <-> Sulfinpyrazone Sulfone Glucuronide [periplasm]

957. Glucuronate transport in via proton symport Sulfinpyrazone Sulfone Glucuronide, periplasmatic
   H+ [periplasm] + Sulfinpyrazone Sulfone Glucuronide [periplasm] -> H+ [cytosol] + Sulfinpyrazone Sulfone Glucuronide [cytosol]

958. beta-glucuronidase reaction product export Sulfinpyrazone Sulfone, periplasmatic
   Sulfinpyrazone Sulfone [cytosol] -> Sulfinpyrazone Sulfone [periplasm]

959. Sulfinpyrazone Sulfone diffusion extracellular to periplasm
   Sulfinpyrazone Sulfone [extracellular space] <-> Sulfinpyrazone Sulfone [periplasm]

960. beta-glucuronidase reaction product export Sulfinpyrazone, periplasmatic
   Sulfinpyrazone [cytosol] -> Sulfinpyrazone [periplasm]

961. Sulfinpyrazone diffusion extracellular to periplasm
   Sulfinpyrazone [extracellular space] <-> Sulfinpyrazone [periplasm]

962. Sitagliptin M3 (Ether Glucuronide Conjugate Of A Hydroxylated Derivative) diffusion extracellular to periplasm
   Sitagliptin M3 (Ether Glucuronide Conjugate Of A Hydroxylated Derivative) [extracellular space] <-> Sitagliptin M3 (Ether Glucuronide Conjugate Of A Hydroxylated Derivative) [periplasm]

963. Glucuronate transport in via proton symport Sitagliptin M3 (Ether Glucuronide Conjugate Of A Hydroxylated Derivative), periplasm... <Preview truncated at 128 characters>
   H+ [periplasm] + Sitagliptin M3 (Ether Glucuronide Conjugate Of A Hydroxylated Derivative) [periplasm] -> H+ [cytosol] + Sitagliptin M3 (Ether Glucuronide Conjugate Of A Hydroxylated Derivative) [cytosol]

964. Sitagliptin M4 (N-Carbomyl Glucuronide Conjugate) diffusion extracellular to periplasm
   Sitagliptin M4 (N-Carbomyl Glucuronide Conjugate) [extracellular space] <-> Sitagliptin M4 (N-Carbomyl Glucuronide Conjugate) [periplasm]

965. Glucuronate transport in via proton symport Sitagliptin M4 (N-Carbomyl Glucuronide Conjugate), periplasmatic
   H+ [periplasm] + Sitagliptin M4 (N-Carbomyl Glucuronide Conjugate) [periplasm] -> H+ [cytosol] + Sitagliptin M4 (N-Carbomyl Glucuronide Conjugate) [cytosol]

966. beta-glucuronidase reaction product export Sitagliptin, periplasmatic
   Sitagliptin [cytosol] -> Sitagliptin [periplasm]

967. Sitagliptin diffusion extracellular to periplasm
   Sitagliptin [extracellular space] <-> Sitagliptin [periplasm]

968. Sucrose diffusion extracellular to periplasm
   Sucrose [extracellular space] <-> Sucrose [periplasm]

969. sucrose transport via PEP:Pyr PTS, periplasmatic
   Phosphoenolpyruvate [cytosol] + Sucrose [periplasm] -> Pyruvate [cytosol] + Sucrose 6-phosphate [cytosol]

970. S-4-Hydroxywarfarin Glucuronate diffusion extracellular to periplasm
   S-4-Hydroxywarfarin Glucuronate [extracellular space] <-> S-4-Hydroxywarfarin Glucuronate [periplasm]

971. Glucuronate transport in via proton symport S-4-Hydroxywarfarin Glucuronate, periplasmatic
   S-4-Hydroxywarfarin Glucuronate [periplasm] + H+ [periplasm] -> S-4-Hydroxywarfarin Glucuronate [cytosol] + H+ [cytosol]

972. beta-glucuronidase reaction product export S-4-Hydroxywarfarin, periplasmatic
   S-4-Hydroxywarfarin [cytosol] -> S-4-Hydroxywarfarin [periplasm]

973. S-4-Hydroxywarfarin diffusion extracellular to periplasm
   S-4-Hydroxywarfarin [extracellular space] <-> S-4-Hydroxywarfarin [periplasm]

974. S-6-Hydroxywarfarin Glucuronate diffusion extracellular to periplasm
   S-6-Hydroxywarfarin Glucuronate [extracellular space] <-> S-6-Hydroxywarfarin Glucuronate [periplasm]

975. Glucuronate transport in via proton symport S-6-Hydroxywarfarin Glucuronate, periplasmatic
   S-6-Hydroxywarfarin Glucuronate [periplasm] + H+ [periplasm] -> S-6-Hydroxywarfarin Glucuronate [cytosol] + H+ [cytosol]

976. beta-glucuronidase reaction product export S-6-Hydroxywarfarin, periplasmatic
   S-6-Hydroxywarfarin [cytosol] -> S-6-Hydroxywarfarin [periplasm]

977. S-6-Hydroxywarfarin diffusion extracellular to periplasm
   S-6-Hydroxywarfarin [extracellular space] <-> S-6-Hydroxywarfarin [periplasm]

978. N-(2-Methyl-3-Chlorophenyl)-Anthranilic Acid diffusion extracellular to periplasm
   N-(2-Methyl-3-Chlorophenyl)-Anthranilic Acid [extracellular space] <-> N-(2-Methyl-3-Chlorophenyl)-Anthranilic Acid [periplasm]

979. Glucuronate transport in via proton symport N-(2-Methyl-3-Chlorophenyl)-Anthranilic Acid, periplasmatic
   H+ [periplasm] + N-(2-Methyl-3-Chlorophenyl)-Anthranilic Acid [periplasm] -> H+ [cytosol] + N-(2-Methyl-3-Chlorophenyl)-Anthranilic Acid [cytosol]

980. Taurine diffusion extracellular to periplasm
   Taurine [extracellular space] <-> Taurine [periplasm]

981. Taurocholate diffusion extracellular to periplasm
   taurocholate [extracellular space] <-> taurocholate [periplasm]

982. taurochenodeoxycholate diffusion extracellular to periplasm
   taurochenodeoxycholate [extracellular space] <-> taurochenodeoxycholate [periplasm]

983. Taurodeoxycholic acid diffusion extracellular to periplasm
   Taurodeoxycholic acid [extracellular space] <-> Taurodeoxycholic acid [periplasm]

984. Troglitazone Glucuronide diffusion extracellular to periplasm
   Troglitazone Glucuronide [extracellular space] <-> Troglitazone Glucuronide [periplasm]

985. Glucuronate transport in via proton symport Troglitazone Glucuronide, periplasmatic
   H+ [periplasm] + Troglitazone Glucuronide [periplasm] -> H+ [cytosol] + Troglitazone Glucuronide [cytosol]

986. beta-glucuronidase reaction product export Troglitazone, periplasmatic
   Troglitazone [cytosol] -> Troglitazone [periplasm]

987. Troglitazone diffusion extracellular to periplasm
   Troglitazone [extracellular space] <-> Troglitazone [periplasm]

988. Thiamin diffusion extracellular to periplasm
   Thiamin [extracellular space] <-> Thiamin [periplasm]

989. thiamine transport via ABC system, periplasmatic
   ATP [cytosol] + H2O [cytosol] + Thiamin [periplasm] -> ADP [cytosol] + H+ [cytosol] + phosphate [cytosol] + Thiamin [cytosol]

990. L-threonine diffusion extracellular to periplasm
   L-threonine [extracellular space] <-> L-threonine [periplasm]

991. L-threonine reversible transport via proton symport, periplasmatic
   H+ [periplasm] + L-threonine [periplasm] <-> H+ [cytosol] + L-threonine [cytosol]

992. beta-glucuronidase reaction product export thiomethyl-sulphoxide-conjugate-acetaminophen, periplasmatic
   thiomethyl-sulphoxide-conjugate-acetaminophen [cytosol] -> thiomethyl-sulphoxide-conjugate-acetaminophen [periplasm]

993. thiomethyl-sulphoxide-conjugate-acetaminophen diffusion extracellular to periplasm
   thiomethyl-sulphoxide-conjugate-acetaminophen [extracellular space] <-> thiomethyl-sulphoxide-conjugate-acetaminophen [periplasm]

994. Thymidine diffusion extracellular to periplasm
   Thymidine [extracellular space] <-> Thymidine [periplasm]

995. Thymidine Transport in via Proton Symport Reversible, periplasmatic
   H+ [periplasm] + Thymidine [periplasm] <-> H+ [cytosol] + Thymidine [cytosol]

996. beta-glucuronidase reaction product export Tolfenamic Acid 1A, periplasmatic
   Tolfenamic Acid 1A [cytosol] -> Tolfenamic Acid 1A [periplasm]

997. Tolfenamic Acid 1A diffusion extracellular to periplasm
   Tolfenamic Acid 1A [extracellular space] <-> Tolfenamic Acid 1A [periplasm]

998. beta-glucuronidase reaction product export Tolfenamic Acid 1B, periplasmatic
   Tolfenamic Acid 1B [cytosol] -> Tolfenamic Acid 1B [periplasm]

999. Tolfenamic Acid 1B diffusion extracellular to periplasm
   Tolfenamic Acid 1B [extracellular space] <-> Tolfenamic Acid 1B [periplasm]

1000. beta-glucuronidase reaction product export Tolfenamic Acid 1X, periplasmatic
   Tolfenamic Acid 1X [cytosol] -> Tolfenamic Acid 1X [periplasm]

1001. Tolfenamic Acid 1X diffusion extracellular to periplasm
   Tolfenamic Acid 1X [extracellular space] <-> Tolfenamic Acid 1X [periplasm]

1002. beta-glucuronidase reaction product export Tolfenamic Acid 2A, periplasmatic
   Tolfenamic Acid 2A [cytosol] -> Tolfenamic Acid 2A [periplasm]

1003. Tolfenamic Acid 2A diffusion extracellular to periplasm
   Tolfenamic Acid 2A [extracellular space] <-> Tolfenamic Acid 2A [periplasm]

1004. beta-glucuronidase reaction product export Tolfenamic Acid 2, periplasmatic
   Tolfenamic Acid 2 [cytosol] -> Tolfenamic Acid 2 [periplasm]

1005. Tolfenamic Acid 2 diffusion extracellular to periplasm
   Tolfenamic Acid 2 [extracellular space] <-> Tolfenamic Acid 2 [periplasm]

1006. beta-glucuronidase reaction product export Tolfenamic Acid 3, periplasmatic
   Tolfenamic Acid 3 [cytosol] -> Tolfenamic Acid 3 [periplasm]

1007. Tolfenamic Acid 3 diffusion extracellular to periplasm
   Tolfenamic Acid 3 [extracellular space] <-> Tolfenamic Acid 3 [periplasm]

1008. beta-glucuronidase reaction product export Tolfenamic Acid 4, periplasmatic
   Tolfenamic Acid 4 [cytosol] -> Tolfenamic Acid 4 [periplasm]

1009. Tolfenamic Acid 4 diffusion extracellular to periplasm
   Tolfenamic Acid 4 [extracellular space] <-> Tolfenamic Acid 4 [periplasm]

1010. N-(2-Hydroxymethyl-3-Chlorophenyl)-Anthranilic Acid  diffusion extracellular to periplasm
   N-(2-Hydroxymethyl-3-Chlorophenyl)-Anthranilic Acid [extracellular space] <-> N-(2-Hydroxymethyl-3-Chlorophenyl)-Anthranilic Acid [periplasm]

1011. Glucuronate transport in via proton symport N-(2-Hydroxymethyl-3-Chlorophenyl)-Anthranilic Acid, periplasmatic
   H+ [periplasm] + N-(2-Hydroxymethyl-3-Chlorophenyl)-Anthranilic Acid [periplasm] -> H+ [cytosol] + N-(2-Hydroxymethyl-3-Chlorophenyl)-Anthranilic Acid [cytosol]

1012. N-(2-Hydroxymethyl-3-Chloro-4-Hydroxyphenyl)-Anthranilic Acid  diffusion extracellular to periplasm
   N-(2-Hydroxymethyl-3-Chloro-4-Hydroxyphenyl)-Anthranilic Acid [extracellular space] <-> N-(2-Hydroxymethyl-3-Chloro-4-Hydroxyphenyl)-Anthranilic Acid [periplasm]

1013. Glucuronate transport in via proton symport N-(2-Hydroxymethyl-3-Chloro-4-Hydroxyphenyl)-Anthranilic Acid, periplasmatic
   H+ [periplasm] + N-(2-Hydroxymethyl-3-Chloro-4-Hydroxyphenyl)-Anthranilic Acid [periplasm] -> H+ [cytosol] + N-(2-Hydroxymethyl-3-Chloro-4-Hydroxyphenyl)-Anthranilic Acid [cytosol]

1014. N-(2-Formyl-3-Chlorophenyl) Anthranilic Acid  diffusion extracellular to periplasm
   N-(2-Formyl-3-Chlorophenyl) Anthranilic Acid [extracellular space] <-> N-(2-Formyl-3-Chlorophenyl) Anthranilic Acid [periplasm]

1015. Glucuronate transport in via proton symport N-(2-Formyl-3-Chlorophenyl) Anthranilic Acid, periplasmatic
   H+ [periplasm] + N-(2-Formyl-3-Chlorophenyl) Anthranilic Acid [periplasm] -> H+ [cytosol] + N-(2-Formyl-3-Chlorophenyl) Anthranilic Acid [cytosol]

1016. Tolfenamic Acid M4A diffusion extracellular to periplasm
   Tolfenamic Acid M4A [extracellular space] <-> Tolfenamic Acid M4A [periplasm]

1017. Glucuronate transport in via proton symport Tolfenamic Acid M4A, periplasmatic
   H+ [periplasm] + Tolfenamic Acid M4A [periplasm] -> H+ [cytosol] + Tolfenamic Acid M4A [cytosol]

1018. N-(2-Methyl-3- Chloro-4-Hydroxyphenyl)-Anthranilic Acid  diffusion extracellular to periplasm
   N-(2-Methyl-3- Chloro-4-Hydroxyphenyl)-Anthranilic Acid [extracellular space] <-> N-(2-Methyl-3- Chloro-4-Hydroxyphenyl)-Anthranilic Acid [periplasm]

1019. Glucuronate transport in via proton symport N-(2-Methyl-3- Chloro-4-Hydroxyphenyl)-Anthranilic Acid, periplasmatic
   H+ [periplasm] + N-(2-Methyl-3- Chloro-4-Hydroxyphenyl)-Anthranilic Acid [periplasm] -> H+ [cytosol] + N-(2-Methyl-3- Chloro-4-Hydroxyphenyl)-Anthranilic Acid [cytosol]

1020. Tolfenamic Acid M5A diffusion extracellular to periplasm
   Tolfenamic Acid M5A [extracellular space] <-> Tolfenamic Acid M5A [periplasm]

1021. Glucuronate transport in via proton symport Tolfenamic Acid M5A, periplasmatic
   H+ [periplasm] + Tolfenamic Acid M5A [periplasm] -> H+ [cytosol] + Tolfenamic Acid M5A [cytosol]

1022. Tolfenamic Acid M5B diffusion extracellular to periplasm
   Tolfenamic Acid M5B [extracellular space] <-> Tolfenamic Acid M5B [periplasm]

1023. Glucuronate transport in via proton symport Tolfenamic Acid M5B, periplasmatic
   H+ [periplasm] + Tolfenamic Acid M5B [periplasm] -> H+ [cytosol] + Tolfenamic Acid M5B [cytosol]

1024. N-(2-Methyl-3-Chloro-5-Hydroxyphenyl)-Anthranilic Acid  diffusion extracellular to periplasm
   N-(2-Methyl-3-Chloro-5-Hydroxyphenyl)-Anthranilic Acid [extracellular space] <-> N-(2-Methyl-3-Chloro-5-Hydroxyphenyl)-Anthranilic Acid [periplasm]

1025. Glucuronate transport in via proton symport N-(2-Methyl-3-Chloro-5-Hydroxyphenyl)-Anthranilic Acid, periplasmatic
   H+ [periplasm] + N-(2-Methyl-3-Chloro-5-Hydroxyphenyl)-Anthranilic Acid [periplasm] -> H+ [cytosol] + N-(2-Methyl-3-Chloro-5-Hydroxyphenyl)-Anthranilic Acid [cytosol]

1026. beta-glucuronidase reaction product export N-(2-Methyl-3-Chloro-5-Hydroxyphenyl)-Anthranilic Acid, periplasmatic
   N-(2-Methyl-3-Chloro-5-Hydroxyphenyl)-Anthranilic Acid [cytosol] -> N-(2-Methyl-3-Chloro-5-Hydroxyphenyl)-Anthranilic Acid [periplasm]

1027. N-(2-Carboxy-3-Chlorophenyl)-Anthranilic Acid  diffusion extracellular to periplasm
   N-(2-Carboxy-3-Chlorophenyl)-Anthranilic Acid [extracellular space] <-> N-(2-Carboxy-3-Chlorophenyl)-Anthranilic Acid [periplasm]

1028. Glucuronate transport in via proton symport N-(2-Carboxy-3-Chlorophenyl)-Anthranilic Acid, periplasmatic
   H+ [periplasm] + N-(2-Carboxy-3-Chlorophenyl)-Anthranilic Acid [periplasm] -> H+ [cytosol] + N-(2-Carboxy-3-Chlorophenyl)-Anthranilic Acid [cytosol]

1029. N-(2-Methyl-3-Chloro-4-Metoxyphenyl)-Anthranilic Acid  diffusion extracellular to periplasm
   N-(2-Methyl-3-Chloro-4-Metoxyphenyl)-Anthranilic Acid [extracellular space] <-> N-(2-Methyl-3-Chloro-4-Metoxyphenyl)-Anthranilic Acid [periplasm]

1030. Glucuronate transport in via proton symport N-(2-Methyl-3-Chloro-4-Metoxyphenyl)-Anthranilic Acid, periplasmatic
   H+ [periplasm] + N-(2-Methyl-3-Chloro-4-Metoxyphenyl)-Anthranilic Acid [periplasm] -> H+ [cytosol] + N-(2-Methyl-3-Chloro-4-Metoxyphenyl)-Anthranilic Acid [cytosol]

1031. beta-glucuronidase reaction product export Tolfenamic Acid, periplasmatic
   Tolfenamic Acid [cytosol] -> Tolfenamic Acid [periplasm]

1032. Tolfenamic Acid diffusion extracellular to periplasm
   Tolfenamic Acid [extracellular space] <-> Tolfenamic Acid [periplasm]

1033. Telmisartan Glucuronide diffusion extracellular to periplasm
   Telmisartan Glucuronide [extracellular space] <-> Telmisartan Glucuronide [periplasm]

1034. Glucuronate transport in via proton symport Telmisartan Glucuronide, periplasmatic
   H+ [periplasm] + Telmisartan Glucuronide [periplasm] -> H+ [cytosol] + Telmisartan Glucuronide [cytosol]

1035. beta-glucuronidase reaction product export Telmisartan, periplasmatic
   Telmisartan [cytosol] -> Telmisartan [periplasm]

1036. Telmisartan diffusion extracellular to periplasm
   Telmisartan [extracellular space] <-> Telmisartan [periplasm]

1037. beta-glucuronidase reaction product export thiomethyl-conjugate-acetaminophen, periplasmatic
   thiomethyl-conjugate-acetaminophen [cytosol] -> thiomethyl-conjugate-acetaminophen [periplasm]

1038. thiomethyl-conjugate-acetaminophen diffusion extracellular to periplasm
   thiomethyl-conjugate-acetaminophen [extracellular space] <-> thiomethyl-conjugate-acetaminophen [periplasm]

1039. Trimethylamine N-oxide diffusion extracellular to periplasm
   Trimethylamine N-oxide [extracellular space] <-> Trimethylamine N-oxide [periplasm]

1040. trimethylamine diffusion extracellular to periplasm
   trimethylamine [extracellular space] <-> trimethylamine [periplasm]

1041. Tolcapone N-Acetyl Amino Glucuronide diffusion extracellular to periplasm
   Tolcapone N-Acetyl Amino Glucuronide [extracellular space] <-> Tolcapone N-Acetyl Amino Glucuronide [periplasm]

1042. Glucuronate transport in via proton symport Tolcapone N-Acetyl Amino Glucuronide, periplasmatic
   H+ [periplasm] + Tolcapone N-Acetyl Amino Glucuronide [periplasm] -> H+ [cytosol] + Tolcapone N-Acetyl Amino Glucuronide [cytosol]

1043. beta-glucuronidase reaction product export Tolcapone N-Acetyl Amino Metabolite, periplasmatic
   Tolcapone N-Acetyl Amino Metabolite [cytosol] -> Tolcapone N-Acetyl Amino Metabolite [periplasm]

1044. Tolcapone N-Acetyl Amino Metabolite diffusion extracellular to periplasm
   Tolcapone N-Acetyl Amino Metabolite [extracellular space] <-> Tolcapone N-Acetyl Amino Metabolite [periplasm]

1045. Tolcapone Amine Glucuronide diffusion extracellular to periplasm
   Tolcapone Amine Glucuronide [extracellular space] <-> Tolcapone Amine Glucuronide [periplasm]

1046. Glucuronate transport in via proton symport Tolcapone Amine Glucuronide, periplasmatic
   H+ [periplasm] + Tolcapone Amine Glucuronide [periplasm] -> H+ [cytosol] + Tolcapone Amine Glucuronide [cytosol]

1047. beta-glucuronidase reaction product export Tolcapone Amine Derivative, periplasmatic
   Tolcapone Amine Derivative [cytosol] -> Tolcapone Amine Derivative [periplasm]

1048. Tolcapone Amine Derivative diffusion extracellular to periplasm
   Tolcapone Amine Derivative [extracellular space] <-> Tolcapone Amine Derivative [periplasm]

1049. Tolcapone 3-Beta-D-Glucuronide diffusion extracellular to periplasm
   Tolcapone 3-Beta-D-Glucuronide [extracellular space] <-> Tolcapone 3-Beta-D-Glucuronide [periplasm]

1050. Glucuronate transport in via proton symport Tolcapone 3-Beta-D-Glucuronide, periplasmatic
   H+ [periplasm] + Tolcapone 3-Beta-D-Glucuronide [periplasm] -> H+ [cytosol] + Tolcapone 3-Beta-D-Glucuronide [cytosol]

1051. beta-glucuronidase reaction product export Tolcapone?Ñ?è, periplasmatic
   Tolcapone [cytosol] -> Tolcapone [periplasm]

1052. Tolcapone?Ñ?è diffusion extracellular to periplasm
   Tolcapone [extracellular space] <-> Tolcapone [periplasm]

1053. beta-glucuronidase reaction product export Tempol Hydroxylamine, periplasmatic
   Tempol Hydroxylamine [cytosol] -> Tempol Hydroxylamine [periplasm]

1054. Tempol Hydroxylamine diffusion extracellular to periplasm
   Tempol Hydroxylamine [extracellular space] <-> Tempol Hydroxylamine [periplasm]

1055. Tempol 1-O-Glucuronide And 4-O-Glucoside diffusion extracellular to periplasm
   Tempol 1-O-Glucuronide And 4-O-Glucoside [extracellular space] <-> Tempol 1-O-Glucuronide And 4-O-Glucoside [periplasm]

1056. Glucuronate transport in via proton symport Tempol 1-O-Glucuronide And 4-O-Glucoside, periplasmatic
   H+ [periplasm] + Tempol 1-O-Glucuronide And 4-O-Glucoside [periplasm] -> H+ [cytosol] + Tempol 1-O-Glucuronide And 4-O-Glucoside [cytosol]

1057. Tempol 4-O-Glucuronide diffusion extracellular to periplasm
   Tempol 4-O-Glucuronide [extracellular space] <-> Tempol 4-O-Glucuronide [periplasm]

1058. Glucuronate transport in via proton symport Tempol 4-O-Glucuronide, periplasmatic
   H+ [periplasm] + Tempol 4-O-Glucuronide [periplasm] -> H+ [cytosol] + Tempol 4-O-Glucuronide [cytosol]

1059. beta-glucuronidase reaction product export Tempol 4-O-Glucoside, periplasmatic
   Tempol 4-O-Glucoside [cytosol] -> Tempol 4-O-Glucoside [periplasm]

1060. Tempol 4-O-Glucoside diffusion extracellular to periplasm
   Tempol 4-O-Glucoside [extracellular space] <-> Tempol 4-O-Glucoside [periplasm]

1061. Trehalose diffusion extracellular to periplasm
   Trehalose [extracellular space] <-> Trehalose [periplasm]

1062. trehalose transport via PEP:Pyr PTS, periplasmatic, EC 2.7.1.69
   Phosphoenolpyruvate [cytosol] + Trehalose [periplasm] -> Pyruvate [cytosol] + alpha,alpha-Trehalose 6-phosphate [cytosol]

1063. L-tryptophan diffusion extracellular to periplasm
   L-tryptophan [extracellular space] <-> L-tryptophan [periplasm]

1064. L-tryptophan reversible transport via proton symport, periplasmatic
   H+ [periplasm] + L-tryptophan [periplasm] <-> H+ [cytosol] + L-tryptophan [cytosol]

1065. thiomethyl-sulphoxide-acetaminophen-glucuronide diffusion extracellular to periplasm
   thiomethyl-sulphoxide-acetaminophen-glucuronide [extracellular space] <-> thiomethyl-sulphoxide-acetaminophen-glucuronide [periplasm]

1066. Glucuronate transport in via proton symport thiomethyl-sulphoxide-acetaminophen-glucuronide, periplasmatic
   H+ [periplasm] + thiomethyl-sulphoxide-acetaminophen-glucuronide [periplasm] -> H+ [cytosol] + thiomethyl-sulphoxide-acetaminophen-glucuronide [cytosol]

1067. thiosulfate(2-) diffusion extracellular to periplasm
   thiosulfate(2-) [extracellular space] <-> thiosulfate(2-) [periplasm]

1068. thiosulfate transport via ABC system, periplasmatic, EC 3.6.3.25
   ATP [cytosol] + H2O [cytosol] + thiosulfate(2-) [periplasm] -> ADP [cytosol] + H+ [cytosol] + phosphate [cytosol] + thiosulfate(2-) [cytosol]

1069. tetradecanoate (n-C14:0) diffusion extracellular to periplasm
   tetradecanoate (n-C14:0) [extracellular space] <-> tetradecanoate (n-C14:0) [periplasm]

1070. Tetradecanoate transport via proton symport, periplasmatic
   H+ [periplasm] + tetradecanoate (n-C14:0) [periplasm] -> H+ [cytosol] + tetradecanoate (n-C14:0) [cytosol]

1071. L-tyrosine diffusion extracellular to periplasm
   L-tyrosine [extracellular space] <-> L-tyrosine [periplasm]

1072. L-tyrosine reversible transport via proton symport, periplasmatic
   H+ [periplasm] + L-tyrosine [periplasm] <-> H+ [cytosol] + L-tyrosine [cytosol]

1073. uracil diffusion extracellular to periplasm
   uracil [extracellular space] <-> uracil [periplasm]

1074. uracil transport in via proton symport, periplasmatic
   H+ [periplasm] + uracil [periplasm] -> H+ [cytosol] + uracil [cytosol]

1075. Uridine diffusion extracellular to periplasm
   Uridine [extracellular space] <-> Uridine [periplasm]

1076. Uridine Transport in via Proton Symport Reversible, periplasmatic
   H+ [periplasm] + Uridine [periplasm] <-> H+ [cytosol] + Uridine [cytosol]

1077. L-valine diffusion extracellular to periplasm
   L-valine [extracellular space] <-> L-valine [periplasm]

1078. L-valine transport via ABC system, periplasmatic
   ATP [cytosol] + H2O [cytosol] + L-valine [periplasm] -> ADP [cytosol] + H+ [cytosol] + phosphate [cytosol] + L-valine [cytosol]

1079. L-valine reversible transport via proton symport, periplasmatic
   H+ [periplasm] + L-valine [periplasm] <-> H+ [cytosol] + L-valine [cytosol]

1080. Xanthine diffusion extracellular to periplasm
   Xanthine [extracellular space] <-> Xanthine [periplasm]

1081. xanthine transport in via proton symport, periplasmatic
   H+ [periplasm] + Xanthine [periplasm] -> H+ [cytosol] + Xanthine [cytosol]

1082. xanthosine diffusion extracellular to periplasm
   xanthosine [extracellular space] <-> xanthosine [periplasm]

1083. Xanthosine transport via proton symport (periplasm), periplasmatic
   H+ [periplasm] + xanthosine [periplasm] <-> H+ [cytosol] + xanthosine [cytosol]

1084. aldehydo-D-xylose diffusion extracellular to periplasm
   aldehydo-D-xylose [extracellular space] <-> aldehydo-D-xylose [periplasm]

1085. D-xylose transport via ABC system, periplasmatic
   ATP [cytosol] + H2O [cytosol] + aldehydo-D-xylose [periplasm] -> ADP [cytosol] + H+ [cytosol] + phosphate [cytosol] + aldehydo-D-xylose [cytosol]

1086. D-Xylose Reversible Transport, periplasmatic
   aldehydo-D-xylose [periplasm] <-> aldehydo-D-xylose [cytosol]

1087. Zinc diffusion extracellular to periplasm
   Zinc [extracellular space] <-> Zinc [periplasm]

1088. zinc transport via ABC system, periplasmatic, EC 3.6.3.5
   ATP [cytosol] + H2O [cytosol] + Zinc [periplasm] -> ADP [cytosol] + H+ [cytosol] + phosphate [cytosol] + Zinc [cytosol]